# Mannose type O-glycan biosynthesis - Mycobacterium avium subsp. paratuberculosis MAP4
KEGG pathway mao00515
Organism: Mycobacterium avium subsp. paratuberculosis MAP4 (Prokaryotes > Bacteria > Actinomycetota > Mycobacterium)
The steps and any description are KEGG's general ones. This genome's genes are matched to them by orthology.
Only part of this genome's gene assignments is listed here.
Class: Metabolism > Glycan biosynthesis and metabolism

Reactions
* Dolichyl phosphate D-mannose + [Protein]-L-serine => (Man)1 (Ser/Thr)1. Dolichyl phosphate D-mannose + [Protein]-L-serine <=> Dolichyl phosphate + G13027 (R07620, EC 2.4.1.109). Catalysed by dolichyl-phosphate-mannose-protein mannosyltransferase: MAP4_2917.
